AGORA2 Salmonella enterica subsp enterica serovar Enteritidis str 576709: Arginine and proline metabolism
Organism: Salmonella enterica subsp enterica serovar Enteritidis str 576709
46 reactions and 72 genes.

1. 1-Pyrroline-4-hydroxy-2-carboxylate aminohydrolase (decyclizing), EC 3.5.4.22
   1-Pyrroline-4-hydroxy-2-carboxylate + H2O + H+ <-> 2,5-Dioxopentanoate + Ammonium  (cytosol)
   Genes: SEEE6709_RS31710

2. 5-deoxyadenosine nuclosidase
   5-Deoxyadenosine + H2O -> 5-deoxyribose + Adenine  (cytosol)

3. acetylornithine transaminase, EC 2.6.1.11
   N(2)-acetyl-L-ornithine + 2-Oxoglutarate <-> 2-acetamido-5-oxopentanoate + L-glutamate  (cytosol)
   Genes: 887063.3.1765_7.peg

4. glutamate 5-kinase, EC 2.7.2.11
   ATP + L-glutamate -> ADP + L-Glutamate 5-phosphate  (cytosol)
   Genes: 887063.3.1706.peg

5. Glutamate-5-semialdehyde dehydrogenase, reversible, EC 1.2.1.41
   L-Glutamate 5-phosphate + H+ + NADPH <-> L-Glutamate 5-semialdehyde + NADP+ + phosphate  (cytosol)
   Genes: 887063.3.1705.peg

6. ornithine transacetylase, EC 2.3.1.35
   N(2)-acetyl-L-ornithine + L-glutamate <-> N-acetyl-L-glutamate(2-) + Ornithine  (cytosol)
   Genes: 887063.3.1766.peg

7. acetylglutamate kinase, EC 2.7.2.8
   N-acetyl-L-glutamate(2-) + ATP -> N-acetyl-L-gamma-glutamyl phosphate(3-) + ADP  (cytosol)
   Genes: (WP_001068659.1 or SEEE6709_RS32470) or (WP_001068659.1 or SEEE6709_RS32470)

8. L-Arginine:glycine amidinotransferase
   4-Aminobutanoate + L-arginine <-> 4-Guanidinobutanoate + Ornithine  (cytosol)
   Genes: SEEE6709_RS37860 or WP_000130175.1 or SEEE6709_RS32530 or SEEE6709_RS24990

9. 4-Guanidinobutanoate amidinohydrolase
   4-Guanidinobutanoate + H2O <-> 4-Aminobutanoate + Urea  (cytosol)
   Genes: SEEE6709_RS46280 or WP_001180689.1

10. Adenosylmethionine Decarboxylase, EC 4.1.1.50
   S-Adenosyl-L-methionine + H+ -> S-Adenosylmethioninamine + CO2  (cytosol)
   Genes: SEEE6709_RS38680

11. allophanate hydrolase, EC 3.5.1.54
   Allophanate + H2O + 3 H+ -> 2 CO2 + 2 Ammonium  (cytosol)
   Genes: SEEE6709_RS30280 and SEEE6709_RS30285

12. amidase, EC 3.5.1.4
   4-Guanidinobutanamide + H2O -> 4-Guanidinobutanoate + Ammonium  (cytosol)
   Genes: SEEE6709_RS30700 or SEEE6709_RS32250

13. amidase, EC 3.5.1.4
   H2O + 2-Phenylacetamide -> Ammonium + phenylacetate  (cytosol)
   Genes: SEEE6709_RS30700 or SEEE6709_RS32250

14. amidase, EC 3.5.1.4
   Acetamide + H2O -> Acetate + Ammonium  (cytosol)
   Genes: SEEE6709_RS32250 or SEEE6709_RS30700

15. amidase, EC 3.5.1.4
   Acrylamide + H2O -> acrylate + Ammonium  (cytosol)
   Genes: SEEE6709_RS30700 or SEEE6709_RS32250

16. Arginine deiminase, EC 3.5.3.6
   L-arginine + H2O -> L-citrulline + Ammonium  (cytosol)
   Genes: (SEEE6709_RS29995 or WP_000410844.1) or (SEEE6709_RS29995 or WP_000410844.1)

17. arginine decarboxylase, EC 4.1.1.19
   L-arginine + H+ -> agmatinium(2+) + CO2  (cytosol)
   Genes: SEEE6709_RS29270 or SEEE6709_RS45075 or (WP_001278580.1 or WP_000978691.1)

18. agmatinase, EC 3.5.3.11
   agmatinium(2+) + H2O -> Putrescine + Urea  (cytosol)
   Genes: WP_000105553.1 or SEEE6709_RS45030

19. Spermidine:putrescine 4-aminobutyltransferase
   Putrescine + Spermidine <-> trimethylenediaminium + Homospermidine  (cytosol)
   Genes: SEEE6709_RS32595 or SEEE6709_RS28450 or WP_000197216.1

20. Putrescine:putrescine 4-aminobutyltransferase (ammonia-forming)
   2 Putrescine <-> Homospermidine + Ammonium  (cytosol)
   Genes: SEEE6709_RS28450 or SEEE6709_RS32595 or WP_000197216.1

21. Putrescine Transaminase, EC 2.6.1.29
   2-Oxoglutarate + Putrescine -> 4-Aminobutanal + L-glutamate  (cytosol)
   Genes: WP_000581213.1 or SEEE6709_RS45725

22. Arginine racemase
   L-arginine <-> D-arginine  (cytosol)
   Genes: SEEE6709_RS37205 or SEEE6709_RS33570

23. Arginine succinyltransferase, EC 2.3.1.109
   L-arginine + Succinyl-CoA -> CoA + H+ + N2-Succinyl-L-arginine  (cytosol)
   Genes: SEEE6709_RS34970 or WP_001263889.1

24. Succinylarginine dihydrolase, EC 2.6.1.69
   2 H2O + 2 H+ + N2-Succinyl-L-arginine -> CO2 + 2 Ammonium + N2-Succinyl-L-ornithine  (cytosol)
   Genes: (SEEE6709_RS34960 or WP_000123938.1) or (SEEE6709_RS29995 or WP_000410844.1)

25. Succinylornithine transaminase, EC 2.6.1.81
   2-Oxoglutarate + N2-Succinyl-L-ornithine -> L-glutamate + N2-Succinyl-L-glutamate 5-semialdehyde  (cytosol)
   Genes: SEEE6709_RS34975

26. Succinylglutamic semialdehyde dehydrogenase, EC 1.2.1.71
   H2O + NAD+ + N2-Succinyl-L-glutamate 5-semialdehyde -> 2 H+ + NADH + N2-Succinyl-L-glutamate  (cytosol)
   Genes: SEEE6709_RS34965

27. Succinylglutamate desuccinylase, EC 3.5.1.96
   H2O + N2-Succinyl-L-glutamate -> L-glutamate + Succinate  (cytosol)
   Genes: (SEEE6709_RS34955 or WP_000368441.1) or (WP_000368441.1 or SEEE6709_RS34955)

28. Carbamate kinase, EC 2.7.2.2
   ATP + CO2 + Ammonium <-> ADP + Carbamoyl phosphate + 2 H+  (cytosol)
   Genes: WP_000855344.1 or WP_000428751.1 or SEEE6709_RS29990 or SEEE6709_RS31145

29. N-acetylornithine carbamoyltransferase, EC 2.1.3.9
   N(2)-acetyl-L-ornithine + Carbamoyl phosphate -> N-Acetyl-L-citrulline + phosphate  (cytosol)
   Genes: WP_000087335.1 or WP_000098652.1 or WP_000593035.1 or SEEE6709_RS24985 or SEEE6709_RS45020

30. Creatinine iminohydrolase
   creatinine + H2O + H+ <-> N-Methylhydantoin + Ammonium  (cytosol)
   Genes: WP_001176284.1 or SEEE6709_RS25810

31. Diamine oxidase
   1,5-Diaminopentane + H2O + O2 -> 5-Aminopentanal + Hydrogen peroxide + Ammonium  (cytosol)
   Genes: WP_001094307.1

32. L-Erythro-4-Hydroxyglutamate:2-Oxoglutarate Aminotransferase, EC 2.6.1.1
   2-Oxoglutarate + erythro-4-hydroxy-L-glutamate(1-) -> 4-hydroxy-2-oxoglutarate(2-) + L-glutamate  (cytosol)
   Genes: SEEE6709_RS26650 or SEEE6709_RS32555 or WP_000462653.1

33. 2-dehydro-3-deoxy-phosphogluconate aldolase, EC 4.1.2.14
   4-hydroxy-2-oxoglutarate(2-) <-> glyoxylate + Pyruvate  (cytosol)
   Genes: ((SEEE6709_RS29900 or SEEE6709_RS41210 or SEEE6709_RS42115) and SEEE6709_RS41210) or (SEEE6709_RS41210 or SEEE6709_RS29900 or SEEE6709_RS42115)

34. gamma-glutamyl-gamma aminobutyric acid dehydrogenase, EC 1.2.1.-
   gamma-glutamyl-gamma-butyraldehyde + H2O + NADP+ <-> gamma-glutamyl-gamma aminobutyric acid + 2 H+ + NADPH  (cytosol)
   Genes: SEEE6709_RS28025 or WP_001289141.1 or WP_000799940.1

35. Gamma-glutamyl-gamma aminobutyric acid dehydrogenase, NAD, EC 1.2.1.-
   gamma-glutamyl-gamma-butyraldehyde + H2O + NAD+ <-> gamma-glutamyl-gamma aminobutyric acid + 2 H+ + NADH  (cytosol)
   Genes: SEEE6709_RS28025 or WP_000799940.1 or WP_001289141.1

36. S-Adenosyl-L-methionine:[myelin-basic-protein]-arginine N-omega methyltransferase
   S-Adenosyl-L-methionine + [Myeline basic protein] L-arginine <-> S-Adenosyl-L-homocysteine + H+ + [Myeline basic protein] N(omega)-methyl-L-arginine  (cytosol)
   Genes: WP_000095957.1

37. N-Methylputrescine Hydrolase
   H2O + N-methylputrescinium(2+) + O2 -> 4-Methylaminobutanal + Hydrogen peroxide + Ammonium  (cytosol)
   Genes: WP_001094307.1

38. methylthioadenosine nucleosidase, EC 3.2.2.16
   5-Methylthioadenosine + H2O -> 5-Methylthio-D-ribose + Adenine  (cytosol)
   Genes: SEEE6709_RS38890 and SEEE6709_RS38890

39. L-ProlineNADP+ 5-oxidoreductase, EC 1.5.1.2
   NADP+ + L-proline <-> 1-Pyrroline-5-carboxylate + 2 H+ + NADPH  (cytosol)
   Genes: SEEE6709_RS31865 or WP_000412192.1

40. L-ProlineNAD+ 5-Oxidoreductase, EC 1.5.1.2, 1.5.99.8
   NAD+ + L-proline -> 1-Pyrroline-5-carboxylate + 2 H+ + NADH  (cytosol)
   Genes: WP_000412192.1 or SEEE6709_RS31865

41. Proline Dehydrogenase, EC 1.5.-.-, 1.5.99.8
   FAD + L-proline -> 1-Pyrroline-5-carboxylate + FADH2 + H+  (cytosol)
   Genes: SEEE6709_RS47320 or SEEE6709_RS40515

42. Proline dehydrogenase (trans-4-Hydroxy-L-proline), EC 1.5.99.8
   trans-4-hydroxy-L-proline + FAD <-> L-1-Pyrroline-3-hydroxy-5-carboxylate + FADH2 + H+  (cytosol)
   Genes: SEEE6709_RS47320 or SEEE6709_RS40515

43. Glutathionylspermidine amidase, EC 3.5.1.78
   Glutathionylspermidine + H2O -> Reduced glutathione + Spermidine  (cytosol)
   Genes: SEEE6709_RS45330

44. Glutathionylspermidine synthetase, EC 6.3.1.8
   ATP + Reduced glutathione + Spermidine -> ADP + Glutathionylspermidine + H+ + phosphate  (cytosol)
   Genes: WP_000442833.1 or SEEE6709_RS45330

45. Spermidine acetyltransferase, EC 2.3.1.57
   Acetyl-CoA + Spermidine -> N(1)-acetylspermidinium(2+) + CoA + H+  (cytosol)
   Genes: WP_000199997.1 or SEEE6709_RS39835

46. Spermidine acetyltransferase (N8), EC 2.3.1.57, 2.6.1.29
   Acetyl-CoA + Spermidine -> CoA + H+ + N(8)-acetylspermidinium(2+)  (cytosol)
   Genes: SEEE6709_RS39835 or WP_000199997.1